Transport in Rhodotorula toruloides NP11 (part 4 of 7)
Subsystem of Rhodosporidium toruloides-GEM_v1.3.0 (ranaabarghout/kinGEMs), a genome-scale metabolic model of Rhodotorula toruloides NP11. It holds 1567 reactions and 129 genes.
The model file names no subsystems; reactions are grouped by the subsystem or pathway that their identifiers have in BiGG, VMH, KEGG or MetaCyc, so a group may be only a fragment of its pathway.

reaction | equation | compartment | EC | gene rule | PMID
r_1746_reverse | dihydroxyacetone phosphate [cytoplasm] => dihydroxyacetone phosphate [mitochondrion] | several | - | - | -
dolichol phosphate transport | dolichyl phosphate [cytoplasm] => dolichyl phosphate [endoplasmic reticulum] | several | - | - | -
r_1748_reverse | dolichyl phosphate [endoplasmic reticulum] => dolichyl phosphate [cytoplasm] | several | - | - | -
dTTP uniport | dTTP [extracellular] => dTTP [cytoplasm] | several | - | - | -
r_1750_reverse | dTTP [cytoplasm] => dTTP [extracellular] | several | - | - | -
dUDP diffusion | dUDP [cytoplasm] => dUDP [nucleus] | several | - | - | -
r_1751_reverse | dUDP [nucleus] => dUDP [cytoplasm] | several | - | - | -
dUMP transport | dUMP [cytoplasm] => dUMP [nucleus] | several | - | - | -
r_1752_reverse | dUMP [nucleus] => dUMP [cytoplasm] | several | - | - | -
ergosta-5,6,22,24,(28)-tetraen-3beta-ol transport | ergosta-5,7,22,24(28)-tetraen-3beta-ol [cytoplasm] => ergosta-5,7,22,24(28)-tetraen-3beta-ol [endoplasmic reticulum] | several | - | - | -
r_1754_reverse | ergosta-5,7,22,24(28)-tetraen-3beta-ol [endoplasmic reticulum] => ergosta-5,7,22,24(28)-tetraen-3beta-ol [cytoplasm] | several | - | - | -
r_2139_reverse | ergosta-5,7,22,24(28)-tetraen-3beta-ol [cytoplasm] => ergosta-5,7,22,24(28)-tetraen-3beta-ol [extracellular] | several | - | - | -
ergosta-5,7,22,24(28)-tetraen-3beta-ol transport | ergosta-5,7,22,24(28)-tetraen-3beta-ol [extracellular] => ergosta-5,7,22,24(28)-tetraen-3beta-ol [cytoplasm] | several | - | - | -
ethanol transport | ethanol [cytoplasm] => ethanol [extracellular] | several | - | - | -
r_1762_reverse | ethanol [extracellular] => ethanol [cytoplasm] | several | - | - | -
ethanol transport, mitochondrial | ethanol [cytoplasm] => ethanol [mitochondrion] | several | - | - | -
r_1763_reverse | ethanol [mitochondrion] => ethanol [cytoplasm] | several | - | - | -
farnesyl diphosphate transport | farnesyl diphosphate [cytoplasm] => farnesyl diphosphate [mitochondrion] | several | - | - | -
r_1766_reverse | farnesyl diphosphate [mitochondrion] => farnesyl diphosphate [cytoplasm] | several | - | - | -
fatty acid transport | decanoate [cytoplasm] => decanoate [peroxisome] | several | - | - | -
r_1770_reverse | decanoate [peroxisome] => decanoate [cytoplasm] | several | - | - | -
r_2185_reverse | decanoate [cytoplasm] => decanoate [extracellular] | several | - | - | -
decanoate (n-C10:0) transport | decanoate [extracellular] => decanoate [cytoplasm] | several | - | - | -
fatty acid transport | palmitate [cytoplasm] => palmitate [peroxisome] | several | - | - | -
r_1774_reverse | palmitate [peroxisome] => palmitate [cytoplasm] | several | - | - | -
palmitate transport, cytoplasm-ER membrane | palmitate [cytoplasm] => palmitate [endoplasmic reticulum membrane] | several | - | - | -
r_3510_reverse | palmitate [endoplasmic reticulum membrane] => palmitate [cytoplasm] | several | - | - | -
hexadecanoate (n-C16:0) transport, cytoplasm-lipid particle | palmitate [cytoplasm] => palmitate [lipid particle] | several | - | - | -
r_3571_reverse | palmitate [lipid particle] => palmitate [cytoplasm] | several | - | - | -
r_1835_reverse | palmitate [cytoplasm] => palmitate [extracellular] | several | - | - | -
hexadecanoate (n-C16:0) transport | palmitate [extracellular] => palmitate [cytoplasm] | several | - | - | -
r_3608_reverse | palmitate [cytoplasm] => palmitate [cell envelope] | several | - | - | -
palmitate transport, cell envelope-cytoplasm | palmitate [cell envelope] => palmitate [cytoplasm] | several | - | - | -
r_3678_reverse | palmitate [cytoplasm] => palmitate [mitochondrial membrane] | several | - | - | -
palmitate transport, mitochondrial membrane-cytoplasm | palmitate [mitochondrial membrane] => palmitate [cytoplasm] | several | - | - | -
fatty acid transport | palmitoleate [cytoplasm] => palmitoleate [peroxisome] | several | - | - | -
r_1775_reverse | palmitoleate [peroxisome] => palmitoleate [cytoplasm] | several | - | - | -
palmitoleate transport, cytoplasm-ER membrane | palmitoleate [cytoplasm] => palmitoleate [endoplasmic reticulum membrane] | several | - | - | -
r_3511_reverse | palmitoleate [endoplasmic reticulum membrane] => palmitoleate [cytoplasm] | several | - | - | -
hexadecenoate (n-C16:1) transport, cytoplasm-lipid particle | palmitoleate [cytoplasm] => palmitoleate [lipid particle] | several | - | - | -
r_3572_reverse | palmitoleate [lipid particle] => palmitoleate [cytoplasm] | several | - | - | -
r_1836_reverse | palmitoleate [cytoplasm] => palmitoleate [extracellular] | several | - | - | -
hexadecenoate (n-C16:1) transport | palmitoleate [extracellular] => palmitoleate [cytoplasm] | several | - | - | -
r_3609_reverse | palmitoleate [cytoplasm] => palmitoleate [cell envelope] | several | - | - | -
palmitoleate transport, cell envelope-cytoplasm | palmitoleate [cell envelope] => palmitoleate [cytoplasm] | several | - | - | -
glucose transport, vacuolar | D-glucose [cytoplasm] => D-glucose [vacuole] | several | - | RHTO_00074 or RHTO_00839 | -
r_1805_reverse | D-glucose [vacuole] => D-glucose [cytoplasm] | several | - | RHTO_00074 or RHTO_00839 | -
glycerol-3-phosphate shuttle | glycerol 3-phosphate [cytoplasm] => glycerol 3-phosphate [mitochondrion] | several | - | - | -
glycerol 3-phosphate transport, mitochondrion-mitochondrial membrane | glycerol 3-phosphate [mitochondrion] => glycerol 3-phosphate [mitochondrial membrane] | several | - | - | -
r_3958_reverse | glycerol 3-phosphate [mitochondrial membrane] => glycerol 3-phosphate [mitochondrion] | several | - | - | -
r_1809_reverse | glycerol 3-phosphate [mitochondrion] => glycerol 3-phosphate [cytoplasm] | several | - | - | -
glycerol 3-phosphate transport, cytoplasm-ER membrane | glycerol 3-phosphate [cytoplasm] => glycerol 3-phosphate [endoplasmic reticulum membrane] | several | - | - | -
r_3534_reverse | glycerol 3-phosphate [endoplasmic reticulum membrane] => glycerol 3-phosphate [cytoplasm] | several | - | - | -
glycerol 3-phosphate transport, cytoplasm-lipid particle | glycerol 3-phosphate [cytoplasm] => glycerol 3-phosphate [lipid particle] | several | - | - | -
r_3581_reverse | glycerol 3-phosphate [lipid particle] => glycerol 3-phosphate [cytoplasm] | several | - | - | -
glycoaldehyde transport | glycolaldehyde [cytoplasm] => glycolaldehyde [mitochondrion] | several | - | - | -
r_1812_reverse | glycolaldehyde [mitochondrion] => glycolaldehyde [cytoplasm] | several | - | - | -
r_1813_reverse | glycolaldehyde [cytoplasm] => glycolaldehyde [extracellular] | several | - | - | -
glycoaldehyde transport | glycolaldehyde [extracellular] => glycolaldehyde [cytoplasm] | several | - | - | -
glyoxylate transport | glyoxylate [cytoplasm] => glyoxylate [extracellular] | several | - | - | -
r_1816_reverse | glyoxylate [extracellular] => glyoxylate [cytoplasm] | several | - | - | -
glyoxylate transport | glyoxylate [cytoplasm] => glyoxylate [peroxisome] | several | - | - | -
r_1817_reverse | glyoxylate [peroxisome] => glyoxylate [cytoplasm] | several | - | - | -
hexacosanoyl-CoA transport | hexacosanoyl-CoA [cytoplasm] => hexacosanoyl-CoA [endoplasmic reticulum] | several | - | - | -
r_1833_reverse | hexacosanoyl-CoA [endoplasmic reticulum] => hexacosanoyl-CoA [cytoplasm] | several | - | - | -
hexacosanoyl-CoA transport, cytoplasm-ER membrane | hexacosanoyl-CoA [cytoplasm] => hexacosanoyl-CoA [endoplasmic reticulum membrane] | several | - | - | -
r_3524_reverse | hexacosanoyl-CoA [endoplasmic reticulum membrane] => hexacosanoyl-CoA [cytoplasm] | several | - | - | -
r_3600_reverse | hexacosanoyl-CoA [cytoplasm] => hexacosanoyl-CoA [lipid particle] | several | - | - | -
hexacosanoyl-CoA transport, lipid particle-cytoplasm | hexacosanoyl-CoA [lipid particle] => hexacosanoyl-CoA [cytoplasm] | several | - | - | -
r_3615_reverse | hexacosanoyl-CoA [cytoplasm] => hexacosanoyl-CoA [cell envelope] | several | - | - | -
hexacosanoyl-CoA transport, cell envelope-cytoplasm | hexacosanoyl-CoA [cell envelope] => hexacosanoyl-CoA [cytoplasm] | several | - | - | -
hydroxymethylglutaryl-CoA transport | 3-hydroxy-3-methylglutaryl-CoA [cytoplasm] => 3-hydroxy-3-methylglutaryl-CoA [mitochondrion] | several | - | - | -
r_1840_reverse | 3-hydroxy-3-methylglutaryl-CoA [mitochondrion] => 3-hydroxy-3-methylglutaryl-CoA [cytoplasm] | several | - | - | -
hypoxanthine transport | hypoxanthine [extracellular] => hypoxanthine [cytoplasm] | several | - | - | -
r_1842_reverse | hypoxanthine [cytoplasm] => hypoxanthine [extracellular] | several | - | - | -
indole-3-acetaldehyde transport | indol-3-ylacetaldehyde [cytoplasm] => indol-3-ylacetaldehyde [mitochondrion] | several | - | - | -
r_1844_reverse | indol-3-ylacetaldehyde [mitochondrion] => indol-3-ylacetaldehyde [cytoplasm] | several | - | - | -
indole-3-acetaldehyde transport | indol-3-ylacetaldehyde [cytoplasm] => indol-3-ylacetaldehyde [extracellular] | several | - | - | -
r_1845_reverse | indol-3-ylacetaldehyde [extracellular] => indol-3-ylacetaldehyde [cytoplasm] | several | - | - | -
indole-3-acetate transport | indole-3-acetate [cytoplasm] => indole-3-acetate [mitochondrion] | several | - | - | -
r_1846_reverse | indole-3-acetate [mitochondrion] => indole-3-acetate [cytoplasm] | several | - | - | -
inositol hexakisphosphate transport | myo-inositol hexakisphosphate [cytoplasm] => myo-inositol hexakisphosphate [nucleus] | several | - | - | -
r_1849_reverse | myo-inositol hexakisphosphate [nucleus] => myo-inositol hexakisphosphate [cytoplasm] | several | - | - | -
IPC transport | inositol-P-ceramide B (C24) [Golgi] => inositol-P-ceramide B (C24) [endoplasmic reticulum] | several | - | - | -
r_1852_reverse | inositol-P-ceramide B (C24) [endoplasmic reticulum] => inositol-P-ceramide B (C24) [Golgi] | several | - | - | -
IPC transport | inositol-P-ceramide B' (C24) [Golgi] => inositol-P-ceramide B' (C24) [endoplasmic reticulum] | several | - | - | -
r_1853_reverse | inositol-P-ceramide B' (C24) [endoplasmic reticulum] => inositol-P-ceramide B' (C24) [Golgi] | several | - | - | -
IPC transport | inositol-P-ceramide C (C24) [Golgi] => inositol-P-ceramide C (C24) [endoplasmic reticulum] | several | - | - | -
r_1854_reverse | inositol-P-ceramide C (C24) [endoplasmic reticulum] => inositol-P-ceramide C (C24) [Golgi] | several | - | - | -
IPC transport | inositol-P-ceramide D (C24) [Golgi] => inositol-P-ceramide D (C24) [endoplasmic reticulum] | several | - | - | -
r_1855_reverse | inositol-P-ceramide D (C24) [endoplasmic reticulum] => inositol-P-ceramide D (C24) [Golgi] | several | - | - | -
IPC transport | inositol-P-ceramide B (C26) [Golgi] => inositol-P-ceramide B (C26) [endoplasmic reticulum] | several | - | - | -
r_1857_reverse | inositol-P-ceramide B (C26) [endoplasmic reticulum] => inositol-P-ceramide B (C26) [Golgi] | several | - | - | -
IPC transport | inositol-P-ceramide B' (C26) [Golgi] => inositol-P-ceramide B' (C26) [endoplasmic reticulum] | several | - | - | -
r_1858_reverse | inositol-P-ceramide B' (C26) [endoplasmic reticulum] => inositol-P-ceramide B' (C26) [Golgi] | several | - | - | -
IPC transport | inositol-P-ceramide C (C26) [Golgi] => inositol-P-ceramide C (C26) [endoplasmic reticulum] | several | - | - | -
r_1859_reverse | inositol-P-ceramide C (C26) [endoplasmic reticulum] => inositol-P-ceramide C (C26) [Golgi] | several | - | - | -
IPC transport | inositol-P-ceramide D (C26) [Golgi] => inositol-P-ceramide D (C26) [endoplasmic reticulum] | several | - | - | -
r_1860_reverse | inositol-P-ceramide D (C26) [endoplasmic reticulum] => inositol-P-ceramide D (C26) [Golgi] | several | - | - | -
isoamyl alcohol transport | isoamylol [cytoplasm] => isoamylol [extracellular] | several | - | - | -
r_1863_reverse | isoamylol [extracellular] => isoamylol [cytoplasm] | several | - | - | -
isoamyl alcohol transport | isoamylol [cytoplasm] => isoamylol [mitochondrion] | several | - | - | -
r_1864_reverse | isoamylol [mitochondrion] => isoamylol [cytoplasm] | several | - | - | -
isobutyl alcohol transport | isobutanol [cytoplasm] => isobutanol [extracellular] | several | - | - | -
r_1868_reverse | isobutanol [extracellular] => isobutanol [cytoplasm] | several | - | - | -
isobutyl alcohol transport | isobutanol [cytoplasm] => isobutanol [mitochondrion] | several | - | - | -
r_1869_reverse | isobutanol [mitochondrion] => isobutanol [cytoplasm] | several | - | - | -
L-arabinitol transport | L-arabinitol [extracellular] => L-arabinitol [cytoplasm] | several | - | - | -
r_1876_reverse | L-arabinitol [cytoplasm] => L-arabinitol [extracellular] | several | - | - | -
L-arabinoase transport | L-arabinose [extracellular] => L-arabinose [cytoplasm] | several | - | - | -
r_1877_reverse | L-arabinose [cytoplasm] => L-arabinose [extracellular] | several | - | - | -
L-erythro-4-hydroxyglutamate transport | erythro-4-hydroxy-L-glutamic acid [cytoplasm] => erythro-4-hydroxy-L-glutamic acid [mitochondrion] | several | - | - | -
r_1884_reverse | erythro-4-hydroxy-L-glutamic acid [mitochondrion] => erythro-4-hydroxy-L-glutamic acid [cytoplasm] | several | - | - | -
L-erythro-4-hydroxyglutamate transport | erythro-4-hydroxy-L-glutamic acid [cytoplasm] => erythro-4-hydroxy-L-glutamic acid [peroxisome] | several | - | - | -
r_1885_reverse | erythro-4-hydroxy-L-glutamic acid [peroxisome] => erythro-4-hydroxy-L-glutamic acid [cytoplasm] | several | - | - | -
L-homoserine transport | L-homoserine [extracellular] => L-homoserine [cytoplasm] | several | - | - | -
r_1895_reverse | L-homoserine [cytoplasm] => L-homoserine [extracellular] | several | - | - | -
L-sorbitol transport | L-glucitol [extracellular] => L-glucitol [cytoplasm] | several | - | - | -
r_1908_reverse | L-glucitol [cytoplasm] => L-glucitol [extracellular] | several | - | - | -
L-sorbose transport | L-sorbose [extracellular] => L-sorbose [cytoplasm] | several | - | - | -
r_1910_reverse | L-sorbose [cytoplasm] => L-sorbose [extracellular] | several | - | - | -
M(IP)2C transport | inositol phosphomannosylinositol phosphoceramide A (C24) [Golgi] => inositol phosphomannosylinositol phosphoceramide A (C24) [endoplasmic reticulum] | several | - | - | -
r_1920_reverse | inositol phosphomannosylinositol phosphoceramide A (C24) [endoplasmic reticulum] => inositol phosphomannosylinositol phosphoceramide A (C24) [Golgi] | several | - | - | -
M(IP)2C transport | inositol phosphomannosylinositol phosphoceramide B (C24) [Golgi] => inositol phosphomannosylinositol phosphoceramide B (C24) [endoplasmic reticulum] | several | - | - | -
r_1921_reverse | inositol phosphomannosylinositol phosphoceramide B (C24) [endoplasmic reticulum] => inositol phosphomannosylinositol phosphoceramide B (C24) [Golgi] | several | - | - | -
M(IP)2C transport | inositol phosphomannosylinositol phosphoceramide B' (C24) [Golgi] => inositol phosphomannosylinositol phosphoceramide B' (C24) [endoplasmic reticulum] | several | - | - | -
r_1922_reverse | inositol phosphomannosylinositol phosphoceramide B' (C24) [endoplasmic reticulum] => inositol phosphomannosylinositol phosphoceramide B' (C24) [Golgi] | several | - | - | -
M(IP)2C transport | inositol phosphomannosylinositol phosphoceramide C (C24) [Golgi] => inositol phosphomannosylinositol phosphoceramide C (C24) [endoplasmic reticulum] | several | - | - | -
r_1923_reverse | inositol phosphomannosylinositol phosphoceramide C (C24) [endoplasmic reticulum] => inositol phosphomannosylinositol phosphoceramide C (C24) [Golgi] | several | - | - | -
M(IP)2C transport | inositol phosphomannosylinositol phosphoceramide D (C24) [Golgi] => inositol phosphomannosylinositol phosphoceramide D (C24) [endoplasmic reticulum] | several | - | - | -
r_1924_reverse | inositol phosphomannosylinositol phosphoceramide D (C24) [endoplasmic reticulum] => inositol phosphomannosylinositol phosphoceramide D (C24) [Golgi] | several | - | - | -
M(IP)2C transport | inositol phosphomannosylinositol phosphoceramide A (C26) [Golgi] => inositol phosphomannosylinositol phosphoceramide A (C26) [endoplasmic reticulum] | several | - | - | -
r_1925_reverse | inositol phosphomannosylinositol phosphoceramide A (C26) [endoplasmic reticulum] => inositol phosphomannosylinositol phosphoceramide A (C26) [Golgi] | several | - | - | -
M(IP)2C transport | inositol phosphomannosylinositol phosphoceramide B (C26) [Golgi] => inositol phosphomannosylinositol phosphoceramide B (C26) [endoplasmic reticulum] | several | - | - | -
r_1926_reverse | inositol phosphomannosylinositol phosphoceramide B (C26) [endoplasmic reticulum] => inositol phosphomannosylinositol phosphoceramide B (C26) [Golgi] | several | - | - | -
M(IP)2C transport | inositol phosphomannosylinositol phosphoceramide B' (C26) [Golgi] => inositol phosphomannosylinositol phosphoceramide B' (C26) [endoplasmic reticulum] | several | - | - | -
r_1927_reverse | inositol phosphomannosylinositol phosphoceramide B' (C26) [endoplasmic reticulum] => inositol phosphomannosylinositol phosphoceramide B' (C26) [Golgi] | several | - | - | -
M(IP)2C transport | inositol phosphomannosylinositol phosphoceramide C (C26) [Golgi] => inositol phosphomannosylinositol phosphoceramide C (C26) [endoplasmic reticulum] | several | - | - | -
r_1928_reverse | inositol phosphomannosylinositol phosphoceramide C (C26) [endoplasmic reticulum] => inositol phosphomannosylinositol phosphoceramide C (C26) [Golgi] | several | - | - | -
M(IP)2C transport | inositol phosphomannosylinositol phosphoceramide D (C26) [Golgi] => inositol phosphomannosylinositol phosphoceramide D (C26) [endoplasmic reticulum] | several | - | - | -
r_1929_reverse | inositol phosphomannosylinositol phosphoceramide D (C26) [endoplasmic reticulum] => inositol phosphomannosylinositol phosphoceramide D (C26) [Golgi] | several | - | - | -
mannan transport | mannan [cytoplasm] => mannan [endoplasmic reticulum] | several | - | - | -
r_1932_reverse | mannan [endoplasmic reticulum] => mannan [cytoplasm] | several | - | - | -
MIPC transport | mannosylinositol phosphorylceramide A (C24) [Golgi] => mannosylinositol phosphorylceramide A (C24) [endoplasmic reticulum] | several | - | - | -
r_1937_reverse | mannosylinositol phosphorylceramide A (C24) [endoplasmic reticulum] => mannosylinositol phosphorylceramide A (C24) [Golgi] | several | - | - | -
MIPC transport | mannosylinositol phosphorylceramide B (C24) [Golgi] => mannosylinositol phosphorylceramide B (C24) [endoplasmic reticulum] | several | - | - | -
r_1938_reverse | mannosylinositol phosphorylceramide B (C24) [endoplasmic reticulum] => mannosylinositol phosphorylceramide B (C24) [Golgi] | several | - | - | -
MIPC transport | mannosylinositol phosphorylceramide B' (C24) [Golgi] => mannosylinositol phosphorylceramide B' (C24) [endoplasmic reticulum] | several | - | - | -
r_1939_reverse | mannosylinositol phosphorylceramide B' (C24) [endoplasmic reticulum] => mannosylinositol phosphorylceramide B' (C24) [Golgi] | several | - | - | -
MIPC transport | mannosylinositol phosphorylceramide C (C24) [Golgi] => mannosylinositol phosphorylceramide C (C24) [endoplasmic reticulum] | several | - | - | -
r_1940_reverse | mannosylinositol phosphorylceramide C (C24) [endoplasmic reticulum] => mannosylinositol phosphorylceramide C (C24) [Golgi] | several | - | - | -
MIPC transport | mannosylinositol phosphorylceramide D (C24) [Golgi] => mannosylinositol phosphorylceramide D (C24) [endoplasmic reticulum] | several | - | - | -
r_1941_reverse | mannosylinositol phosphorylceramide D (C24) [endoplasmic reticulum] => mannosylinositol phosphorylceramide D (C24) [Golgi] | several | - | - | -
MIPC transport | mannosylinositol phosphorylceramide A (C26) [Golgi] => mannosylinositol phosphorylceramide A (C26) [endoplasmic reticulum] | several | - | - | -
r_1942_reverse | mannosylinositol phosphorylceramide A (C26) [endoplasmic reticulum] => mannosylinositol phosphorylceramide A (C26) [Golgi] | several | - | - | -
MIPC transport | mannosylinositol phosphorylceramide B (C26) [Golgi] => mannosylinositol phosphorylceramide B (C26) [endoplasmic reticulum] | several | - | - | -
r_1943_reverse | mannosylinositol phosphorylceramide B (C26) [endoplasmic reticulum] => mannosylinositol phosphorylceramide B (C26) [Golgi] | several | - | - | -
MIPC transport | mannosylinositol phosphorylceramide B' (C26) [Golgi] => mannosylinositol phosphorylceramide B' (C26) [endoplasmic reticulum] | several | - | - | -
r_1944_reverse | mannosylinositol phosphorylceramide B' (C26) [endoplasmic reticulum] => mannosylinositol phosphorylceramide B' (C26) [Golgi] | several | - | - | -
MIPC transport | mannosylinositol phosphorylceramide C (C26) [Golgi] => mannosylinositol phosphorylceramide C (C26) [endoplasmic reticulum] | several | - | - | -
r_1945_reverse | mannosylinositol phosphorylceramide C (C26) [endoplasmic reticulum] => mannosylinositol phosphorylceramide C (C26) [Golgi] | several | - | - | -
MIPC transport | mannosylinositol phosphorylceramide D (C26) [Golgi] => mannosylinositol phosphorylceramide D (C26) [endoplasmic reticulum] | several | - | - | -
r_1946_reverse | mannosylinositol phosphorylceramide D (C26) [endoplasmic reticulum] => mannosylinositol phosphorylceramide D (C26) [Golgi] | several | - | - | -
nicotinamide diffusion | nicotinamide [cytoplasm] => nicotinamide [nucleus] | several | - | - | -
r_1966_reverse | nicotinamide [nucleus] => nicotinamide [cytoplasm] | several | - | - | -
oxidized thioredoxin transport | TRX1 disulphide [cytoplasm] => TRX1 disulphide [peroxisome] | several | - | - | -
r_1991_reverse | TRX1 disulphide [peroxisome] => TRX1 disulphide [cytoplasm] | several | - | - | -
palmitoyl-CoA transport | palmitoyl-CoA [cytoplasm] => palmitoyl-CoA [endoplasmic reticulum] | several | - | - | -
r_1995_reverse | palmitoyl-CoA [endoplasmic reticulum] => palmitoyl-CoA [cytoplasm] | several | - | - | -
palmitoyl-CoA transport, cytoplasm-ER membrane | palmitoyl-CoA [cytoplasm] => palmitoyl-CoA [endoplasmic reticulum membrane] | several | - | - | -
r_3517_reverse | palmitoyl-CoA [endoplasmic reticulum membrane] => palmitoyl-CoA [cytoplasm] | several | - | - | -
palmitoyl-CoA transport, cytoplasm-lipid particle | palmitoyl-CoA [cytoplasm] => palmitoyl-CoA [lipid particle] | several | - | - | -
r_3577_reverse | palmitoyl-CoA [lipid particle] => palmitoyl-CoA [cytoplasm] | several | - | - | -
panthetheine 4'-phosphate transport | pantetheine 4'-phosphate [cytoplasm] => pantetheine 4'-phosphate [mitochondrion] | several | - | - | -
r_1996_reverse | pantetheine 4'-phosphate [mitochondrion] => pantetheine 4'-phosphate [cytoplasm] | several | - | - | -
phenylacetaldehyde transport | phenylacetaldehyde [cytoplasm] => phenylacetaldehyde [extracellular] | several | - | - | -
r_2002_reverse | phenylacetaldehyde [extracellular] => phenylacetaldehyde [cytoplasm] | several | - | - | -
phenylacetaldehyde transport | phenylacetaldehyde [cytoplasm] => phenylacetaldehyde [mitochondrion] | several | - | - | -
r_2003_reverse | phenylacetaldehyde [mitochondrion] => phenylacetaldehyde [cytoplasm] | several | - | - | -
protoporphyrinogen IX transport | protoporphyrinogen [cytoplasm] => protoporphyrinogen [mitochondrion] | several | - | - | -
r_2022_reverse | protoporphyrinogen [mitochondrion] => protoporphyrinogen [cytoplasm] | several | - | - | -
PRPP transport | PRPP [cytoplasm] => PRPP [mitochondrion] | several | - | - | -
r_2023_reverse | PRPP [mitochondrion] => PRPP [cytoplasm] | several | - | - | -
quinolinate transport | quinolinate [cytoplasm] => quinolinate [mitochondrion] | several | - | - | -
r_2036_reverse | quinolinate [mitochondrion] => quinolinate [cytoplasm] | several | - | - | -
reduced thioredoxin transport | TRX1 [cytoplasm] => TRX1 [peroxisome] | several | - | - | -
r_2037_reverse | TRX1 [peroxisome] => TRX1 [cytoplasm] | several | - | - | -
S-adenosyl-L-homocysteine transport | S-adenosyl-L-homocysteine [cytoplasm] => S-adenosyl-L-homocysteine [mitochondrion] | several | - | - | -
r_2042_reverse | S-adenosyl-L-homocysteine [mitochondrion] => S-adenosyl-L-homocysteine [cytoplasm] | several | - | - | -
S-adenosyl-L-homocysteine transport, cytoplasm-ER membrane | S-adenosyl-L-homocysteine [cytoplasm] => S-adenosyl-L-homocysteine [endoplasmic reticulum membrane] | several | - | - | -
r_3548_reverse | S-adenosyl-L-homocysteine [endoplasmic reticulum membrane] => S-adenosyl-L-homocysteine [cytoplasm] | several | - | - | -
squalene transport | squalene [cytoplasm] => squalene [endoplasmic reticulum] | several | - | - | -
r_2053_reverse | squalene [endoplasmic reticulum] => squalene [cytoplasm] | several | - | - | -
squalene-2,3-epoxide transport | (S)-2,3-epoxysqualene [endoplasmic reticulum] => (S)-2,3-epoxysqualene [cytoplasm] | several | - | - | -
r_2054_reverse | (S)-2,3-epoxysqualene [cytoplasm] => (S)-2,3-epoxysqualene [endoplasmic reticulum] | several | - | - | -
succinate transport | succinate [extracellular] => succinate [cytoplasm] | several | - | - | -
r_2057_reverse | succinate [cytoplasm] => succinate [extracellular] | several | - | - | -
tetracosanoyl-CoA transport | tetracosanoyl-CoA [cytoplasm] => tetracosanoyl-CoA [endoplasmic reticulum] | several | - | - | -
r_2063_reverse | tetracosanoyl-CoA [endoplasmic reticulum] => tetracosanoyl-CoA [cytoplasm] | several | - | - | -
tetracosanoyl-CoA transport, cytoplasm-ER membrane | tetracosanoyl-CoA [cytoplasm] => tetracosanoyl-CoA [endoplasmic reticulum membrane] | several | - | - | -
r_3523_reverse | tetracosanoyl-CoA [endoplasmic reticulum membrane] => tetracosanoyl-CoA [cytoplasm] | several | - | - | -
r_3599_reverse | tetracosanoyl-CoA [cytoplasm] => tetracosanoyl-CoA [lipid particle] | several | - | - | -
tetracosanoyl-CoA transport, lipid particle-cytoplasm | tetracosanoyl-CoA [lipid particle] => tetracosanoyl-CoA [cytoplasm] | several | - | - | -
r_3614_reverse | tetracosanoyl-CoA [cytoplasm] => tetracosanoyl-CoA [cell envelope] | several | - | - | -
tetracosanoyl-CoA transport, cell envelope-cytoplasm | tetracosanoyl-CoA [cell envelope] => tetracosanoyl-CoA [cytoplasm] | several | - | - | -
trehalose transporter | H+ [cytoplasm] + trehalose [cytoplasm] => H+ [extracellular] + trehalose [extracellular] | several | - | RHTO_00228 | -
r_2079_reverse | H+ [extracellular] + trehalose [extracellular] => H+ [cytoplasm] + trehalose [cytoplasm] | several | - | RHTO_00228 | -
trehalose vacuolar transport | trehalose [cytoplasm] => trehalose [vacuole] | several | - | - | -
r_2080_reverse | trehalose [vacuole] => trehalose [cytoplasm] | several | - | - | -
tryptophol transport | tryptophol [cytoplasm] => tryptophol [extracellular] | several | - | - | -
r_2084_reverse | tryptophol [extracellular] => tryptophol [cytoplasm] | several | - | - | -
tryptophol transport | tryptophol [cytoplasm] => tryptophol [mitochondrion] | several | - | - | -
r_2085_reverse | tryptophol [mitochondrion] => tryptophol [cytoplasm] | several | - | - | -
xanthine transport | 9H-xanthine [extracellular] => 9H-xanthine [cytoplasm] | several | - | - | -
r_2101_reverse | 9H-xanthine [cytoplasm] => 9H-xanthine [extracellular] | several | - | - | -
xylitol transport | xylitol [extracellular] => xylitol [cytoplasm] | several | - | - | -
r_2105_reverse | xylitol [cytoplasm] => xylitol [extracellular] | several | - | - | -
14-demethyllanosterol transport | 14-demethyllanosterol [extracellular] => 14-demethyllanosterol [cytoplasm] | several | - | - | -
r_2136_reverse | 14-demethyllanosterol [cytoplasm] => 14-demethyllanosterol [extracellular] | several | - | - | -
butyrate (n-C4:0) transport | butyrate [extracellular] => butyrate [cytoplasm] | several | - | - | -
butyrate (n-C4:0) transport, cytoplasm-peroxisome | butyrate [cytoplasm] => butyrate [peroxisome] | several | - | - | -
r_2229_reverse | butyrate [peroxisome] => butyrate [cytoplasm] | several | - | - | -
r_2190_reverse | butyrate [cytoplasm] => butyrate [extracellular] | several | - | - | -
hexanoate (n-C6:0) transport | hexanoate [extracellular] => hexanoate [cytoplasm] | several | - | - | -
hexanoate (n-C6:0) transport, cytoplasm-peroxisome | hexanoate [cytoplasm] => hexanoate [peroxisome] | several | - | - | -
r_2230_reverse | hexanoate [peroxisome] => hexanoate [cytoplasm] | several | - | - | -
r_2191_reverse | hexanoate [cytoplasm] => hexanoate [extracellular] | several | - | - | -
octadecenoate (n-C18:1) transport | oleate [extracellular] => oleate [cytoplasm] | several | - | - | -
octadecenoate (n-C18:1) transport, cytoplasm-peroxisome | oleate [cytoplasm] => oleate [peroxisome] | several | - | - | -
r_2231_reverse | oleate [peroxisome] => oleate [cytoplasm] | several | - | - | -
oleate transport, cytoplasm-ER membrane | oleate [cytoplasm] => oleate [endoplasmic reticulum membrane] | several | - | - | -
r_3513_reverse | oleate [endoplasmic reticulum membrane] => oleate [cytoplasm] | several | - | - | -
octadecenoate (n-C18:1) transport, cytoplasm-lipid particle | oleate [cytoplasm] => oleate [lipid particle] | several | - | - | -
r_3574_reverse | oleate [lipid particle] => oleate [cytoplasm] | several | - | - | -
r_2192_reverse | oleate [cytoplasm] => oleate [extracellular] | several | - | - | -
r_3611_reverse | oleate [cytoplasm] => oleate [cell envelope] | several | - | - | -
oleate transport, cell envelope-cytoplasm | oleate [cell envelope] => oleate [cytoplasm] | several | - | - | -
malonyl-CoA transport, cytoplasm-ER membrane | malonyl-CoA [cytoplasm] => malonyl-CoA [endoplasmic reticulum membrane] | several | - | - | -
r_3514_reverse | malonyl-CoA [endoplasmic reticulum membrane] => malonyl-CoA [cytoplasm] | several | - | - | -
lauroyl-CoA transport, cytoplasm-ER membrane | lauroyl-CoA [cytoplasm] => lauroyl-CoA [endoplasmic reticulum membrane] | several | - | - | -
r_3515_reverse | lauroyl-CoA [endoplasmic reticulum membrane] => lauroyl-CoA [cytoplasm] | several | - | - | -
lauroyl-CoA transport, cytoplasm-lipid particle | lauroyl-CoA [cytoplasm] => lauroyl-CoA [lipid particle] | several | - | - | -
r_3575_reverse | lauroyl-CoA [lipid particle] => lauroyl-CoA [cytoplasm] | several | - | - | -
myristoyl-CoA transport, cytoplasm-ER membrane | myristoyl-CoA [cytoplasm] => myristoyl-CoA [endoplasmic reticulum membrane] | several | - | - | -
r_3516_reverse | myristoyl-CoA [endoplasmic reticulum membrane] => myristoyl-CoA [cytoplasm] | several | - | - | -
myristoyl-CoA transport, cytoplasm-lipid particle | myristoyl-CoA [cytoplasm] => myristoyl-CoA [lipid particle] | several | - | - | -
r_3576_reverse | myristoyl-CoA [lipid particle] => myristoyl-CoA [cytoplasm] | several | - | - | -
palmitoleoyl-CoA transport, cytoplasm-ER membrane | palmitoleoyl-CoA(4-) [cytoplasm] => palmitoleoyl-CoA(4-) [endoplasmic reticulum membrane] | several | - | - | -
r_3518_reverse | palmitoleoyl-CoA(4-) [endoplasmic reticulum membrane] => palmitoleoyl-CoA(4-) [cytoplasm] | several | - | - | -
palmitoleoyl-CoA transport, cytoplasm-lipid particle | palmitoleoyl-CoA(4-) [cytoplasm] => palmitoleoyl-CoA(4-) [lipid particle] | several | - | - | -
r_3578_reverse | palmitoleoyl-CoA(4-) [lipid particle] => palmitoleoyl-CoA(4-) [cytoplasm] | several | - | - | -
palmitoleoyl-CoA transport, cytoplasm-mitochondrial membrane | palmitoleoyl-CoA(4-) [cytoplasm] => palmitoleoyl-CoA(4-) [mitochondrial membrane] | several | - | - | -
r_3670_reverse | palmitoleoyl-CoA(4-) [mitochondrial membrane] => palmitoleoyl-CoA(4-) [cytoplasm] | several | - | - | -
stearoyl-CoA transport, cytoplasm-ER membrane | stearoyl-CoA [cytoplasm] => stearoyl-CoA [endoplasmic reticulum membrane] | several | - | - | -
r_3519_reverse | stearoyl-CoA [endoplasmic reticulum membrane] => stearoyl-CoA [cytoplasm] | several | - | - | -
stearoyl-CoA transport, cytoplasm-lipid particle | stearoyl-CoA [cytoplasm] => stearoyl-CoA [lipid particle] | several | - | - | -
r_3579_reverse | stearoyl-CoA [lipid particle] => stearoyl-CoA [cytoplasm] | several | - | - | -
oleoyl-CoA transport, cytoplasm-ER membrane | oleoyl-CoA [cytoplasm] => oleoyl-CoA [endoplasmic reticulum membrane] | several | - | - | -
r_3520_reverse | oleoyl-CoA [endoplasmic reticulum membrane] => oleoyl-CoA [cytoplasm] | several | - | - | -
oleoyl-CoA transport, cytoplasm-lipid particle | oleoyl-CoA [cytoplasm] => oleoyl-CoA [lipid particle] | several | - | - | -
r_3580_reverse | oleoyl-CoA [lipid particle] => oleoyl-CoA [cytoplasm] | several | - | - | -
oleoyl-CoA transport, cytoplasm-mitochondrial membrane | oleoyl-CoA [cytoplasm] => oleoyl-CoA [mitochondrial membrane] | several | - | - | -
r_3671_reverse | oleoyl-CoA [mitochondrial membrane] => oleoyl-CoA [cytoplasm] | several | - | - | -
icosanoyl-CoA transport, cytoplasm-ER membrane | icosanoyl-CoA [cytoplasm] => icosanoyl-CoA [endoplasmic reticulum membrane] | several | - | - | -
r_3521_reverse | icosanoyl-CoA [endoplasmic reticulum membrane] => icosanoyl-CoA [cytoplasm] | several | - | - | -
r_3612_reverse | icosanoyl-CoA [cytoplasm] => icosanoyl-CoA [cell envelope] | several | - | - | -
icosanoyl-CoA transport, cell envelope-cytoplasm | icosanoyl-CoA [cell envelope] => icosanoyl-CoA [cytoplasm] | several | - | - | -
docosanoyl-CoA transport, cytoplasm-ER membrane | docosanoyl-CoA [cytoplasm] => docosanoyl-CoA [endoplasmic reticulum membrane] | several | - | - | -
r_3522_reverse | docosanoyl-CoA [endoplasmic reticulum membrane] => docosanoyl-CoA [cytoplasm] | several | - | - | -
r_3598_reverse | docosanoyl-CoA [cytoplasm] => docosanoyl-CoA [lipid particle] | several | - | - | -
docosanoyl-CoA transport, lipid particle-cytoplasm | docosanoyl-CoA [lipid particle] => docosanoyl-CoA [cytoplasm] | several | - | - | -
r_3613_reverse | docosanoyl-CoA [cytoplasm] => docosanoyl-CoA [cell envelope] | several | - | - | -
docosanoyl-CoA transport, cell envelope-cytoplasm | docosanoyl-CoA [cell envelope] => docosanoyl-CoA [cytoplasm] | several | - | - | -
CTP transport, cytoplasm-ER membrane | CTP [cytoplasm] => CTP [endoplasmic reticulum membrane] | several | - | - | -
r_3538_reverse | CTP [endoplasmic reticulum membrane] => CTP [cytoplasm] | several | - | - | -
CDP-ethanolamine transport, cytoplasm-ER membrane | CDP-ethanolamine [cytoplasm] => CDP-ethanolamine [endoplasmic reticulum membrane] | several | - | - | -
r_3541_reverse | CDP-ethanolamine [endoplasmic reticulum membrane] => CDP-ethanolamine [cytoplasm] | several | - | - | -
CDP-choline transport, cytoplasm-ER membrane | CDP-choline [cytoplasm] => CDP-choline [endoplasmic reticulum membrane] | several | - | - | -
r_3542_reverse | CDP-choline [endoplasmic reticulum membrane] => CDP-choline [cytoplasm] | several | - | - | -
1-phosphatidyl-1D-myo-inositol 4-phosphate (1-16:0, 2-18:1) transport, cell envelope-cytoplasm | 1-phosphatidyl-1D-myo-inositol 4-phosphate (1-16:0, 2-18:1) [cell envelope] => 1-phosphatidyl-1D-myo-inositol 4-phosphate (1-16:0, 2-18:1) [cytoplasm] | several | - | - | -
r_3628_reverse | 1-phosphatidyl-1D-myo-inositol 4-phosphate (1-16:0, 2-18:1) [cytoplasm] => 1-phosphatidyl-1D-myo-inositol 4-phosphate (1-16:0, 2-18:1) [cell envelope] | several | - | - | -
1-phosphatidyl-1D-myo-inositol 4-phosphate (1-16:0, 2-18:1) transport, cell envelope-endoplasmic reticulum membrane | 1-phosphatidyl-1D-myo-inositol 4-phosphate (1-16:0, 2-18:1) [cell envelope] => 1-phosphatidyl-1D-myo-inositol 4-phosphate (1-16:0, 2-18:1) [endoplasmic reticulum membrane] | several | - | - | -
t_0652_reverse | 1-phosphatidyl-1D-myo-inositol 4-phosphate (1-16:0, 2-18:1) [endoplasmic reticulum membrane] => 1-phosphatidyl-1D-myo-inositol 4-phosphate (1-16:0, 2-18:1) [cell envelope] | several | - | - | -
1-phosphatidyl-1D-myo-inositol 4-phosphate (1-18:0, 2-18:1) transport, cell envelope-cytoplasm | 1-phosphatidyl-1D-myo-inositol 4-phosphate (1-18:0, 2-18:1) [cell envelope] => 1-phosphatidyl-1D-myo-inositol 4-phosphate (1-18:0, 2-18:1) [cytoplasm] | several | - | - | -
r_3630_reverse | 1-phosphatidyl-1D-myo-inositol 4-phosphate (1-18:0, 2-18:1) [cytoplasm] => 1-phosphatidyl-1D-myo-inositol 4-phosphate (1-18:0, 2-18:1) [cell envelope] | several | - | - | -
1-phosphatidyl-1D-myo-inositol 4-phosphate (1-18:0, 2-18:1) transport, cell envelope-endoplasmic reticulum membrane | 1-phosphatidyl-1D-myo-inositol 4-phosphate (1-18:0, 2-18:1) [cell envelope] => 1-phosphatidyl-1D-myo-inositol 4-phosphate (1-18:0, 2-18:1) [endoplasmic reticulum membrane] | several | - | - | -